Gut microbiome atlas model msp_0230: Arginine and proline metabolism
Organism: Alistipes inops == Tidjanibacter massiliensis (metagenomic species pangenome msp_0230)
24 reactions.
The model file names no subsystems; reactions are grouped by the subsystem or pathway that their identifiers have in BiGG, VMH, KEGG or MetaCyc, so a group may be only a fragment of its pathway.

1. L-Arginine amidinohydrolase, EC 3.5.3.1
   H2O + L-Arginine => Ornithine + Urea  (cytosol)

2. L-Ornithine:2-oxo-acid aminotransferase, EC 2.6.1.13
   2-Oxoglutarate + Ornithine <=> L-Glutamate + L-Glutamate5-semialdehyde  (cytosol)

3. ATP:L-glutamate 5-phosphotransferase, EC 2.7.2.11
   ATP + L-Glutamate + H+ <=> ADP + L-Glutamyl 5-phosphate  (cytosol)

4. L-Glutamate-5-semialdehyde:NADP+ 5-oxidoreductase (phosphorylationg), EC 1.2.1.41
   NADP + Phosphate + L-Glutamate5-semialdehyde <=> NADPH + L-Glutamyl 5-phosphate  (cytosol)

5. putrescine:2-oxoglutarate aminotransferase, EC 2.6.1.29, 2.6.1.82
   2-Oxoglutarate + Putrescine <=> L-Glutamate + 4-Aminobutanal  (cytosol)

6. N2-Acetyl-L-ornithine:2-oxoglutarate aminotransferase, EC 2.6.1.11
   2-Oxoglutarate + N-Acetylornithine <=> L-Glutamate + 2-Acetamido-5-oxopentanoate  (cytosol)

7. 4-Aminobutyraldehyde:NAD+ oxidoreductase, EC 1.2.1.3
   H2O + NADP + 4-Aminobutanal => NADPH + 2 H+ + GABA  (cytosol)

8. alpha-Aminobutyryl histidine hydrolase, EC 3.4.13.3
   H2O + Homocarnosine <=> L-Histidine + GABA  (cytosol)

9. 4-aminobutanal:NAD+ 1-oxidoreductase, EC 1.2.1.19, 1.2.1.3
   H2O + NAD + 4-Aminobutanal => NADH + 2 H+ + GABA  (cytosol)

10. L-Glutamate 5-semialdehyde:NAD+ oxidoreductase, EC 1.5.1.12
   H2O + NAD + L-Glutamate5-semialdehyde => NADH + L-Glutamate + 2 H+  (cytosol)

11. Carbamoyl-phosphate:L-ornithine carbamoyltransferase, EC 2.1.3.3
   Ornithine + Carbamoylphosphate => Phosphate + 2 H+ + Citrulline  (cytosol)

12. L-Arginine iminohydrolase, EC 3.5.3.6
   H2O + L-Arginine => NH3 + Citrulline  (cytosol)

13. L-Arginine carboxy-lyase, EC 4.1.1.19
   L-Arginine + H+ => CO2 + Agmatine  (cytosol)

14. Agmatine amidinohydrolase, EC 3.5.3.11
   H2O + Agmatine => Urea + Putrescine  (cytosol)

15. Acetyl-CoA:alkane-alpha,omega-diamine N-acetyltransferase, EC 2.3.1.57
   Acetyl-CoA + Putrescine => CoA + H+ + N-Acetylputrescine  (cytosol)

16. Agmatine iminohydrolase, EC 3.5.3.12
   H2O + Agmatine => NH3 + N-Carbamoylputrescine  (cytosol)

17. N-Carbamoylputrescine amidohydrolase, EC 3.5.1.53
   H2O + 2 H+ + N-Carbamoylputrescine => CO2 + NH3 + Putrescine  (cytosol)

18. N2-Acetyl-L-ornithine amidohydrolase, EC 3.5.1.14, 3.5.1.16
   H2O + N-Acetylornithine => Acetate + Ornithine  (cytosol)

19. 4-Guanidinobutanamide amidohydrolase, EC 3.5.1.4
   H2O + 4-Guanidinobutanamide => NH3 + 4-Guanidinobutanoate  (cytosol)

20. N4-Acetylaminobutanal:NAD+ oxidoreductase, EC 1.2.1.3
   H2O + NAD + N4-Acetylaminobutanal => NADH + 2 H+ + 4-Acetamidobutanoate  (cytosol)

21. L-erythro-4-Hydroxyglutamate:NAD+ oxidoreductase, EC 1.5.1.12, 1.5.99.8
   H2O + NAD + L-4-Hydroxyglutamatesemialdehyde => NADH + 2 H+ + 4-Hydroxy-L-glutamate  (cytosol)

22. L-1-Pyrroline-3-hydroxy-5-carboxylate:NAD+ oxidoreductase, EC 1.5.1.12
   NADH + H+ + 4-Hydroxy-L-glutamate => 2 H2O + NAD + 3-Hydroxy-L-1-pyrroline-5-carboxylate  (cytosol)

23. L-1-Pyrroline-3-hydroxy-5-carboxylate:NADP+ oxidoreductase, EC 1.5.1.12
   NADPH + H+ + 4-Hydroxy-L-glutamate => 2 H2O + NADP + 3-Hydroxy-L-1-pyrroline-5-carboxylate  (cytosol)

24. L-arginine:pyruvate aminotransferase, EC 2.6.1.84
   Pyruvate + L-Arginine <=> L-Alanine + 2-Oxo-5-guanidinopentanoate  (cytosol)